One subsystem of Path2Models BMID000000142514, a genome-scale metabolic model of Corynebacterium pseudotuberculosis 267: 1 reaction and 1 gene.
The model assigns no subsystems; reactions are grouped by the KEGG pathway of their KEGG reaction, so a group may be only a fragment of its pathway. Arrows are two-way because the pipeline did not curate directions.

- H2O + 2,3-didehydroadipoyl-CoA ⇌ 3-hydroxyadipyl-CoA in the intracellular. (3S)-3-hydroxyacyl-CoA hydro-lyase (EC 4.2.1.17), encoded by Cp267_0639.

Subsystem: Caprolactam degradation